Sulfur cycle - Polynucleobacter wuianus
KEGG pathway pwu01320
Organism: Polynucleobacter wuianus (Prokaryotes > Bacteria > Betaproteobacteria > Polynucleobacter)
The steps and any description are KEGG's general ones. This genome's genes are matched to them by orthology.
Class: Pathway map

Reactions:
Sulfate => Adenylyl sulfate. ATP + Sulfate <=> Diphosphate + Adenylyl sulfate (R00529, EC 2.7.7.4). Catalysed by sulfate adenylyltransferase subunit 1: A8O14_02465; sulfate adenylyltransferase subunit 2: A8O14_02470.
3'-Phosphoadenylyl sulfate => Sulfite. Thioredoxin + 3'-Phosphoadenylyl sulfate <=> Thioredoxin disulfide + Sulfite + Adenosine 3',5'-bisphosphate (R02021, EC 1.8.4.8). Catalysed by phosphoadenosine phosphosulfate reductase: A8O14_02475.
Sulfite => Hydrogen sulfide. Hydrogen sulfide + 3 NADP+ + 3 H2O <=> Sulfite + 3 NADPH + 3 H+ (R00858, EC 1.8.1.2). Catalysed by sulfite reductase (NADPH) hemoprotein beta-component: A8O14_01685.
Thiosulfate => Sulfate. Thiosulfate + 5 H2O + 8 Ferricytochrome c <=> 2 Sulfate + 8 Ferrocytochrome c + 10 H+ (R10151). Catalysed by L-cysteine S-thiosulfotransferase: A8O14_04430, A8O14_06485; L-cysteine S-thiosulfotransferase: A8O14_04435, A8O14_06500; S-sulfosulfanyl-L-cysteine sulfohydrolase: A8O14_04440; sulfane dehydrogenase subunit SoxC: A8O14_02385; sulfur-oxidizing protein SoxY: A8O14_04420, A8O14_06495; sulfur-oxidizing protein SoxZ: A8O14_04425, A8O14_06490; S-disulfanyl-L-cysteine oxidoreductase SoxD: A8O14_02390.
Hydrogen sulfide => Sulfur. Hydrogen sulfide + 2 Ferricytochrome c <=> Sulfur + 2 Ferrocytochrome c + 2 H+ (R09499, EC 1.8.2.3). Catalysed by sulfide dehydrogenase [flavocytochrome c] flavoprotein chain: A8O14_06795; cytochrome subunit of sulfide dehydrogenase: A8O14_06790.
Hydrogen sulfide => L-Cysteine. O-Acetyl-L-serine + Hydrogen sulfide <=> L-Cysteine + Acetate (R00897, EC 2.5.1.47). Catalysed by cysteine synthase: A8O14_02545.

Modules complete in this genome:
Cysteine biosynthesis, serine => cysteine (M00021)
Sulfur oxidation, SOX system, thiosulfate => sulfate (M00595)
Sulfide oxidation, sulfide => sulfur (M00985)
